One subsystem of KBase model GCF_001042595.1, a genome-scale metabolic model of Bifidobacterium dentium JCM 1195 = DSM 20436: 29 reactions and 24 genes.
The model file names no subsystems; reactions are grouped by the subsystem or pathway that their identifiers have in BiGG, VMH, KEGG or MetaCyc, so a group may be only a fragment of its pathway.

1. ATP:CMP phosphotransferase, EC 2.7.4.14, 2.7.4.25
   ATP + CMP + H+ <-> ADP + CDP  (cytosol)
   Genes: der and BBDE_RS05175

2. ATP:CDP phosphotransferase, EC 2.7.4.6
   ATP + CDP -> ADP + CTP  (cytosol)

3. 2'-Deoxyuridine 5'-triphosphate:oxydized-thioredoxin 2'-oxidoreductase, EC 1.17.4.2
   CTP + trdrd -> H2O + dCTP + trdox  (cytosol)
   Genes: nrdD

4. dCTP aminohydrolase, EC 3.5.4.13
   H2O + H+ + dCTP -> NH3 + dUTP  (cytosol)
   Genes: dcd

5. dUTP nucleotidohydrolase, EC 3.6.1.19, 3.6.1.23
   H2O + dUTP -> PPi + 2 H+ + dUMP  (cytosol)
   Genes: dut

6. 5,10-Methylenetetrahydrofolate:dUMP C-methyltransferase, EC 2.1.1.45
   5-10-Methylenetetrahydrofolate + dUMP -> dTMP + Dihydrofolate  (cytosol)
   Genes: BBDE_RS02565

7. ATP:dTMP phosphotransferase, EC 2.7.4.12, 2.7.4.13, 2.7.4.9
   ATP + H+ + dTMP <-> ADP + dTDP  (cytosol)
   Genes: tmk

8. NADPH:oxidized-thioredoxin oxidoreductase, EC 1.6.4.5, 1.8.1.9
   NADPH + H+ + trdox <-> NADP + trdrd  (cytosol)
   Genes: trxB

9. 2'-Deoxyuridine 5'-triphosphate:oxydized-thioredoxin 2'-oxidoreductase, EC 1.17.4.2
   UTP + trdrd -> H2O + dUTP + trdox  (cytosol)
   Genes: nrdD

10. UTP:ammonia ligase(ADP-forming), EC 6.3.4.2
   ATP + NH3 + UTP <-> ADP + Phosphate + CTP + 2 H+  (cytosol)
   Genes: BBDE_RS05005

11. CTP aminohydrolase, EC 3.5.4.13
   H2O + CTP + H+ -> NH3 + UTP  (cytosol)
   Genes: dcd

12. UTP:L-glutamine amido-ligase (ADP-forming), EC 6.3.4.2
   H2O + ATP + L-Glutamine + UTP -> ADP + Phosphate + L-Glutamate + CTP + 2 H+  (cytosol)
   Genes: BBDE_RS05005

13. UTP:cytidine 5'-phosphotransferase, EC 2.7.1.48
   UTP + Cytidine <-> UDP + CMP + H+  (cytosol)
   Genes: BBDE_RS04050

14. ATP:dCMP phosphotransferase, EC 2.7.4.14, 2.7.4.25
   ATP + H+ + dCMP <-> ADP + dCDP  (cytosol)
   Genes: der and BBDE_RS05175

15. Orotidine-5'-phosphate:diphosphate phospho-alpha-D-ribosyl-transferase, EC 2.4.2.10
   PRPP + Orotate -> PPi + H+ + Orotidylic acid  (cytosol)
   Genes: pyrE

16. orotidine-5'-phosphate carboxy-lyase (UMP-forming), EC 4.1.1.23
   H+ + Orotidylic acid -> CO2 + UMP  (cytosol)
   Genes: pyrF and pyrF

17. GTP:uridine 5'-phosphotransferase, EC 2.7.1.48
   GTP + Uridine <-> GDP + H+ + UMP  (cytosol)
   Genes: BBDE_RS04050

18. ATP:uridine 5'-phosphotransferase, EC 2.7.1.48
   ATP + Uridine <-> ADP + H+ + UMP  (cytosol)
   Genes: BBDE_RS04050

19. ITP:uridine 5'-phosphotransferase, EC 2.7.1.48
   ITP + Uridine <-> H+ + IDP + UMP  (cytosol)
   Genes: BBDE_RS04050

20. ITP:cytidine 5'-phosphotransferase, EC 2.7.1.48
   ITP + Cytidine <-> CMP + H+ + IDP  (cytosol)
   Genes: der and BBDE_RS05175

21. ATP:UMP phosphotransferase, EC 2.7.4.14, 2.7.4.22, 2.7.4.4
   ATP + H+ + UMP -> ADP + UDP  (cytosol)

22. (S)-Dihydroorotate amidohydrolase, EC 3.5.2.3
   H2O + S-Dihydroorotate <-> H+ + N-Carbamoyl-L-aspartate  (cytosol)
   Genes: BBDE_RS05300

23. GTP:cytidine 5'-phosphotransferase, EC 2.7.1.-, 2.7.1.48
   GTP + Cytidine <-> GDP + CMP + H+  (cytosol)
   Genes: BBDE_RS04050

24. uracil hydro-lyase (adding D-ribose 5-phosphate;pseudouridine-5'-phosphate-forming), EC 3.2.-.-, 4.2.1.70
   Uracil + ribose-5-phosphate -> H2O + Pseudouridine 5'-phosphate  (cytosol)
   Genes: (truB and BBDE_RS02235) or (BBDE_RS03165 and BBDE_RS07645 and BBDE_RS05670)

25. UMP:diphosphate phospho-alpha-D-ribosyltransferase, EC 2.4.2.9
   Uracil + PRPP -> PPi + H+ + UMP  (cytosol)
   Genes: upp

26. P1,P4-bis(5'-uridyl)-tetraphosphate uridylohydrolase, EC 3.6.1.17
   H2O + UppppU -> UTP + H+ + UMP  (cytosol)
   Genes: BBDE_RS05060

27. hydrogen-carbonate:L-glutamine amido-ligase (ADP-forming, carbamate-phosphorylating), EC 6.3.5.5
   H2O + 2 ATP + L-Glutamine + H2CO3 -> 2 ADP + Phosphate + L-Glutamate + 2 H+ + Carbamoylphosphate  (cytosol)
   Genes: carA and carB

28. Carbamoyl-phosphate:L-aspartate carbamoyltransferase, EC 2.1.3.2
   L-Aspartate + Carbamoylphosphate -> Phosphate + H+ + N-Carbamoyl-L-aspartate  (cytosol)
   Genes: pyrB or BBDE_RS05295

29. ATP:cytidine 5'-phosphotransferase, EC 2.7.1.-, 2.7.1.213, 2.7.1.48
   ATP + Cytidine <-> ADP + CMP + H+  (cytosol)
   Genes: BBDE_RS04050

Subsystem: Pyrimidine metabolism